Beta oxidation of unsaturated fatty acids (n-7) (mitochondrial) in Homo sapiens
Subsystem of NCI_H226 (SysBioChalmers/EnzymeConstrained_humanModels), a genome-scale metabolic model of Homo sapiens. It holds 17 reactions and 13 genes.

- (13Z)-eicosenoyl-CoA + FAD → FADH2 + trans,cis-2,13-eicosadienoyl-CoA in the mitochondria. Medium-Chain Acyl Coenzyme A Dehydrogenase (EC 1.3.8.7, 1.3.8.8, 1.3.8.9, 1.3.99.-), encoded by ACADVL or ACADM or ACAD9.
- H2O + trans,cis-2,13-eicosadienoyl-CoA → 3(S)-hydroxy-13-cis-eicosenoyl-CoA in the mitochondria. Enoyl Coenzyme A Hydratase (EC 4.2.1.17), encoded by HADHA and EHHADH and ECHS1.
- 3(S)-hydroxy-13-cis-eicosenoyl-CoA + NAD+ → 3-oxo-13-cis-eicosenoyl-CoA + H+ + NADH in the mitochondria. 3-Hydroxyacyl Coenzyme A Dehydrogenase (EC 1.1.1.35, 1.1.1.211), encoded by HSD17B10 and HADHA and HADH.
- 3-oxo-13-cis-eicosenoyl-CoA + CoA → acetyl-CoA + cis-vaccenoyl-CoA in the mitochondria. Acetyl Coenzyme A C-Acyltransferase (EC 2.3.1.16, 1.1.1.211), encoded by HADHA and HADHB and ACAA2.
- cis-vaccenoyl-CoA + FAD → FADH2 + trans,cis-octadeca-2,11-dienoyl-CoA in the mitochondria. Medium-Chain Acyl Coenzyme A Dehydrogenase (EC 1.3.8.7, 1.3.8.8, 1.3.8.9, 1.3.99.-), encoded by ACADVL or ACADM or ACAD9.
- H2O + trans,cis-octadeca-2,11-dienoyl-CoA → (S)-3-hydroxy-11-cis-octadecenoyl-CoA in the mitochondria. Enoyl Coenzyme A Hydratase (EC 4.2.1.17), encoded by HADHA and EHHADH and ECHS1.
- (S)-3-hydroxy-11-cis-octadecenoyl-CoA + NAD+ → 3-oxo-11-cis-octadecenoyl-CoA + H+ + NADH in the mitochondria. 3-Hydroxyacyl Coenzyme A Dehydrogenase (EC 1.1.1.35, 1.1.1.211), encoded by HSD17B10 and HADHA and HADH.
- 3-oxo-11-cis-octadecenoyl-CoA + CoA → acetyl-CoA + palmitoleoyl-CoA in the mitochondria. Acetyl Coenzyme A C-Acyltransferase (EC 2.3.1.16, 1.1.1.211), encoded by HADHA and HADHB and ACAA2.
- FAD + palmitoleoyl-CoA → FADH2 + trans,cis-hexadeca-2,9-dienoyl-CoA in the mitochondria. HMR_3250 (EC 1.3.8.7, 1.3.8.8, 1.3.8.9, 1.3.99.-), encoded by ACADVL or ACADM or ACAD9. PMID 1047780, 8973539, 11135616.
- H2O + trans,cis-hexadeca-2,9-dienoyl-CoA → (S)-3-hydroxypalmitoleoyl-CoA in the mitochondria. HMR_3252 (EC 4.2.1.17), encoded by HADHA and EHHADH and ECHS1. PMID 9920399, 10407780, 9568246, 7923814.
- (S)-3-hydroxypalmitoleoyl-CoA + NAD+ → 3-oxopalmitoleoyl-CoA + H+ + NADH in the mitochondria. HMR_3254 (EC 1.1.1.35, 1.1.1.211), encoded by HSD17B10 and HADHA and HADH. PMID 7923814, 8319713, 11427448, 9920399.
- 3-oxopalmitoleoyl-CoA + CoA → (7Z)-tetradecenoyl-CoA + acetyl-CoA in the mitochondria. HMR_3256 (EC 2.3.1.16, 1.1.1.211), encoded by HADHA and HADHB and ACAA2. PMID 7923814, 9920399, 9568246.
- (7Z)-tetradecenoyl-CoA + FAD → FADH2 + trans,cis-myristo-2,7-dienoyl-CoA in the mitochondria. HMR_3258 (EC 1.3.8.7, 1.3.8.8, 1.3.8.9, 1.3.99.-), encoded by ACADVL or ACADM or ACAD9. PMID 1047780, 8973539, 11135616.
- H2O + trans,cis-myristo-2,7-dienoyl-CoA → cis-(3S)-hydroxytetradec-7-enoyl-CoA in the mitochondria. HMR_3260 (EC 4.2.1.17), encoded by HADHA and EHHADH and ECHS1. PMID 9568246, 7923814, 9920399, 10407780.
- cis-(3S)-hydroxytetradec-7-enoyl-CoA + NAD+ → 3-oxomyrist-7-enoyl-CoA + H+ + NADH in the mitochondria. HMR_3262 (EC 1.1.1.35, 1.1.1.211), encoded by HSD17B10 and HADHA and HADH. PMID 8319713, 11427448, 9920399, 7923814.
- 3-oxomyrist-7-enoyl-CoA + CoA → (5Z)-dodecenoyl-CoA + acetyl-CoA in the mitochondria. HMR_3264 (EC 2.3.1.16, 1.1.1.211), encoded by HADHA and HADHB and ACAA2. PMID 9920399, 9568246, 7923814.
- (2E)-dodecenoyl-CoA ⇌ (5Z)-dodecenoyl-CoA in the mitochondria. HMR_3272 (EC 5.3.3.8, 5.3.3.-), encoded by ECH1 or ECI1 or ECI2. PMID 8486162.